Tryptophan metabolism in Bartonella bacilliformis (strain ATCC 35685 / KC583)
Subsystem of Path2Models BMID000000140316, a genome-scale metabolic model of Bartonella bacilliformis (strain ATCC 35685 / KC583). It holds 4 reactions and 3 genes.
The model assigns no subsystems; reactions are grouped by the KEGG pathway of their KEGG reaction, so a group may be only a fragment of its pathway. Arrows are two-way because the pipeline did not curate directions.

- H(+) + (5-hydroxyindol-3-yl)acetate + hydrogen peroxide ⇌ (5-hydroxyindol-3-yl)acetaldehyde + H2O + dioxygen in the intracellular. 5-hydroxyindoleacetaldehyde:oxygen oxidoreductase (EC 1.2.3.1), encoded by BARBAKC583_RS01400 [BARBAKC583_0289].
- 2 H(+) + NADH(2-) + (5-hydroxyindol-3-yl)acetate ⇌ (5-hydroxyindol-3-yl)acetaldehyde + H2O + NAD(+) in the intracellular. 5-Hydroxyindoleacetaldehyde:NAD+ oxidoreductase (EC 1.2.1.3), encoded by BARBAKC583_RS01400 [BARBAKC583_0289] or MetaCyc_GHRY_289_MONOMER.
- CoA + 2-oxoadipate(2-) + NAD(+) ⇌ NADH(2-) + CO(2) + glutaryl-CoA(5-) in the intracellular. 2-oxoadipate dehydrogenase complex (EC 1.2.1.52, 1.2.4.2, 1.8.1.4, 2.3.1.61), encoded by BARBAKC583_RS00135 [BARBAKC583_0025].
- H2O + indole-3-acetaldehyde + NAD(+) ⇌ 2 H(+) + NADH(2-) + indole-3-acetate in the intracellular. Indole-3-acetaldehyde:NAD+ oxidoreductase (EC 1.2.1.3), encoded by BARBAKC583_RS01400 [BARBAKC583_0289] or MetaCyc_GHRY_289_MONOMER.